Glycine, serine, alanine, and threonine metabolism in Actinomyces cardiffensis F0333
Subsystem of AGORA 1.03 Actinomyces cardiffensis F0333, a genome-scale metabolic model of Actinomyces cardiffensis F0333. It holds 13 reactions and 13 genes.

- L-aspartate(1-) + ATP → 4-Phospho-L-aspartate + ADP in the cytosol. aspartate kinase, irreversible, encoded by 888050.3.peg.735.
- L-Aspartate 4-semialdehyde + Nicotinamide adenine dinucleotide phosphate + hydrogenphosphate ⇌ 4-Phospho-L-aspartate + proton + Nicotinamide adenine dinucleotide phosphate - reduced in the cytosol. aspartate-semialdehyde dehydrogenase (EC 1.2.1.11), encoded by 888050.3.peg.734.
- Dihydrolipolprotein + Nicotinamide adenine dinucleotide → proton + Lipoylprotein + Nicotinamide adenine dinucleotide - reduced in the cytosol. glycine-cleavage complex (EC 1.8.1.4), encoded by g.32379.CDS.1345.
- L-homoserine + Nicotinamide adenine dinucleotide ⇌ L-Aspartate 4-semialdehyde + proton + Nicotinamide adenine dinucleotide - reduced in the cytosol. homoserine dehydrogenase (NADH), encoded by 888050.3.peg.1610.
- L-homoserine + Nicotinamide adenine dinucleotide phosphate ⇌ L-Aspartate 4-semialdehyde + proton + Nicotinamide adenine dinucleotide phosphate - reduced in the cytosol. homoserine dehydrogenase (NADPH) (EC 1.1.1.3), encoded by 888050.3.peg.1610.
- ATP + L-homoserine → ADP + proton + O-phosphonato-L-homoserine(2-) in the cytosol. homoserine kinase (EC 2.7.1.39), encoded by 888050.3.peg.1609.
- Water + O-phosphonato-L-homoserine(2-) → hydrogenphosphate + L-threonine in the cytosol. Threonine Synthase (EC 4.2.3.1), encoded by 888050.3.peg.1058.
- L-threonine → acetaldehyde + Glycine in the cytosol. Threonine aldolase, encoded by 888050.3.peg.1487.
- L-serine + 5,6,7,8-Tetrahydrofolate ⇌ Glycine + Water + 5,10-Methylenetetrahydrofolate in the cytosol. Glycine Hydroxymethyltransferase, Reversible (EC 2.1.2.1), encoded by 888050.3.peg.384.
- L-threonine → 2-Oxobutanoate + Ammonium in the cytosol. L-Threonine Deaminase (EC 4.3.1.19), encoded by 888050.3.peg.1547.
- 3-Phospho-D-glycerate + Nicotinamide adenine dinucleotide ⇌ 3-phosphonatooxypyruvate(3-) + proton + Nicotinamide adenine dinucleotide - reduced in the cytosol. 3-Phospho-D-glycerateNAD+ 2-oxidoreductase, encoded by 888050.3.peg.137.
- 3-phosphonatooxypyruvate(3-) + L-glutamate(1-) → 2-Oxoglutarate + O-Phospho-L-serine in the cytosol. Phosphoserine Transaminase (EC 2.6.1.52), encoded by 888050.3.peg.558.
- Water + O-Phospho-L-serine → hydrogenphosphate + L-serine in the cytosol. Phosphoserine Phosphatase (L-Serine) (EC 3.1.3.3), encoded by 888050.3.peg.1448 or 888050.3.peg.767.

Genes: 888050.3.peg.734, 888050.3.peg.735, g.32379.CDS.1345, 888050.3.peg.384, 888050.3.peg.1610, 888050.3.peg.1609, 888050.3.peg.137, 888050.3.peg.558, 888050.3.peg.1448, 888050.3.peg.767, 888050.3.peg.1487, 888050.3.peg.1547, 888050.3.peg.1058